Lactobacillus reuteri MM4-1A (Tjmoutinho/Lactobacillus): Terpenoid backbone biosynthesis
Organism: Limosilactobacillus reuteri MM4-1A
9 reactions and 9 genes.
The model file names no subsystems; reactions are grouped by the subsystem or pathway that their identifiers have in BiGG, VMH, KEGG or MetaCyc, so a group may be only a fragment of its pathway.

reaction | equation | compartment | EC | gene rule | PMID
rxn01607_c: ATP:(R)-mevalonate 5-phosphotransferase | ATP + Mevalonic acid ⇌ ADP + H+ + 5-phosphomevalonate | cytosol | 2.7.1.36 | 548485_._3_._peg_._1258 or (548485_._3_._peg_._1250 or 548485_._3_._peg_._1251) | -
rxn02322_c: ATP:(R)-5-phosphomevalonate phosphotransferase | ATP + H+ + 5-phosphomevalonate ⇌ ADP + 5-diphosphomevalonate | cytosol | 2.7.4.2 | 548485_._3_._peg_._1256 | -
rxn00829_c: ATP:(R)-5-diphosphomevalonate carboxy-lyase (adding ATP; isopentenyl-diphosphate-forming) | ATP + 5-diphosphomevalonate → ADP + Phosphate + CO2 + Isopentenyldiphosphate | cytosol | 4.1.1.33 | 548485_._3_._peg_._1257 | -
rxn00830_c: Isopentenyl-diphosphate delta3-delta2-isomerase | Isopentenyldiphosphate ⇌ DMAPP | cytosol | 5.3.3.2 | 548485_._3_._peg_._1255 | -
rxn01213_c: Dimethylallyl-diphosphate:isopentenyl-diphosphate | Isopentenyldiphosphate + DMAPP → PPi + H+ + Geranyldiphosphate | cytosol | 2.5.1.1 | 548485_._3_._peg_._1507 | -
rxn01466_c: Geranyl-diphosphate:isopentenyl-diphosphate geranyltrans-transferase | Isopentenyldiphosphate + Geranyldiphosphate → PPi + H+ + Farnesyldiphosphate | cytosol | 2.5.1.10 | 548485_._3_._peg_._1507 or 548485_._3_._peg_._1507 | -
rxn09345_c: Undecaprenyl diphosphate synthase | 8 Isopentenyldiphosphate + Farnesyldiphosphate ⇌ 8 PPi + 8 H+ + Bactoprenyl diphosphate | cytosol | 2.5.1.31 | 548485_._3_._peg_._1078 | -
rxn13477_c: (2E,6E)-farnesyl-diphosphate:isopentenyl-diphosphate farnesyltranstransferase (adding 3 isopentenyl units) | 3 Isopentenyldiphosphate + Farnesyldiphosphate → 3 PPi + 3 H+ + all-trans-Hexaprenyl diphosphate | cytosol | 2.5.1.83 | - | -
rxn01500_c: (R)-Mevalonate:NAD+ oxidoreductase (CoA-acetylating) | 2 NAD + CoA + Mevalonic acid ⇌ 2 NADH + 2 H+ + HMG-CoA | cytosol | 1.1.1.88 | 548485_._3_._peg_._1392 | -

Genes: 548485_._3_._peg_._1255, 548485_._3_._peg_._1257, 548485_._3_._peg_._1258, 548485_._3_._peg_._1250, 548485_._3_._peg_._1251, 548485_._3_._peg_._1392, 548485_._3_._peg_._1507, 548485_._3_._peg_._1256, 548485_._3_._peg_._1078